# Biotin metabolism - Rhizobium sp. ACO-34A
KEGG pathway rhia00780
Organism: Rhizobium sp. ACO-34A (Prokaryotes > Bacteria > Alphaproteobacteria > Rhizobium)
The steps and any description are KEGG's general ones. This genome's genes are matched to them by orthology.
Only part of this genome's gene assignments is listed here.
Class: Metabolism > Metabolism of cofactors and vitamins

## Reactions
Malonyl-[acp] methyl ester => 3-Ketoglutaryl-[acp] methyl ester. Malonyl-[acp] methyl ester + Malonyl-[acyl-carrier protein] <=> 3-Ketoglutaryl-[acp] methyl ester + CO2 + Acyl-carrier protein (R10115, EC 2.3.1.179). Catalysed by 3-oxoacyl-[acyl-carrier-protein] synthase II: ACO34A_08125, ACO34A_12000.
3-Ketoglutaryl-[acp] methyl ester => 3-Hydroxyglutaryl-[acp] methyl ester. 3-Ketoglutaryl-[acp] methyl ester + NADPH + H+ <=> 3-Hydroxyglutaryl-[acp] methyl ester + NADP+ (R10116, EC 1.1.1.100). Catalysed by 3-oxoacyl-[acyl-carrier protein] reductase: ACO34A_02650, ACO34A_07520, ACO34A_23240.
Glutaryl-[acp] methyl ester => 3-Ketopimeloyl-[acp] methyl ester. Glutaryl-[acp] methyl ester + Malonyl-[acyl-carrier protein] <=> 3-Ketopimeloyl-[acp] methyl ester + CO2 + Acyl-carrier protein (R10119, EC 2.3.1.179). Catalysed by 3-oxoacyl-[acyl-carrier-protein] synthase II: ACO34A_08125, ACO34A_12000.
3-Ketopimeloyl-[acp] methyl ester => 3-Hydroxypimeloyl-[acp] methyl ester. 3-Ketopimeloyl-[acp] methyl ester + NADPH + H+ <=> 3-Hydroxypimeloyl-[acp] methyl ester + NADP+ (R10120, EC 1.1.1.100). Catalysed by 3-oxoacyl-[acyl-carrier protein] reductase: ACO34A_02650, ACO34A_07520, ACO34A_23240.
Biotin => Biotinyl-5'-AMP. ATP + Biotin <=> Diphosphate + Biotinyl-5'-AMP (R01074, EC 6.3.4.15). Catalysed by BirA family transcriptional regulator, biotin operon repressor / biotin---[acetyl-CoA-carboxylase] ligase: ACO34A_09140.
Biotinyl-5'-AMP => Holo-[carboxylase]. Biotinyl-5'-AMP + Apo-[carboxylase] <=> AMP + Holo-[carboxylase] (R05145, EC 6.3.4.15). Catalysed by BirA family transcriptional regulator, biotin operon repressor / biotin---[acetyl-CoA-carboxylase] ligase: ACO34A_09140.
